No description (dengxiao01/model_contorl): Valine, leucine, and isoleucine metabolism
Organism: Methanocaldococcus jannaschii DSM 2661
4 reactions and 5 genes.
The model file names no subsystems; reactions are grouped by the subsystem or pathway that their identifiers have in BiGG, VMH, KEGG or MetaCyc, so a group may be only a fragment of its pathway.

1. mnxr145320, EC 1.1.1.86
   (2R,3R)-2,3-dihydroxy-3-methylpentanoate + NADP(+) ⇌ H(+) + (S)-2-ethyl-2-hydroxy-3-oxobutanoate + NADPH  (generic compartment 1)
   Genes: ilvC;MJ1543

2. mnxr146819, EC 2.2.1.6, 4.1.3.18
   (2S)-2-acetolactate + CO2 ⇌ H(+) + 2 pyruvate  (generic compartment 1)
   Genes: ilvB;MJ0277 or ilvH;ilvN;MJ0161

3. mnxr188277, EC 2.3.3.13, 4.1.3.12
   acetyl-CoA + 3-methyl-2-oxobutanoate + H2O ⇌ H(+) + CoA + (2S)-2-isopropylmalate  (generic compartment 1)
   Genes: leuA;MJ1195

4. mnxr97358, EC 4.2.1.9
   3-methyl-2-oxobutanoate + H2O ⇌ (2R)-2,3-dihydroxy-3-methylbutanoate  (generic compartment 1)
   Genes: ilvD;MJ1276

Genes: ilvC;MJ1543, ilvB;MJ0277, ilvH;ilvN;MJ0161, leuA;MJ1195, ilvD;MJ1276